One subsystem of Path2Models BMID000000142285, a genome-scale metabolic model of Sinorhizobium fredii USDA 257: 5 reactions and 4 genes.
The model assigns no subsystems; reactions are grouped by the KEGG pathway of their KEGG reaction, so a group may be only a fragment of its pathway. Arrows are two-way because the pipeline did not curate directions.

1. Digalactosylceramide galactohydrolase, EC 3.2.1.22
   H2O + lactosyl-N-acylsphingosine <=> D-galactosyl-N-acylsphingosine + D-galactopyranose  (intracellular)
   Genes: USDA257_c22790 or USDA257_c22840

2. R06099, EC 3.2.1.23
   H2O + lactosyl-N-acylsphingosine <=> beta-D-glucosyl-(1<->1)-ceramide + D-galactopyranose  (intracellular)
   Genes: USDA257_c22710

3. UDP-glucose:N-acylsphingosine D-glucosyltransferase, EC 2.4.1.80
   H(+) + UDP + beta-D-glucosyl-(1<->1)-ceramide <=> N-acylsphingosine + UDP-D-glucose(2-)  (intracellular)
   Genes: USDA257_c22220

4. D-Glucosyl-N-acylsphingosine glucohydrolase, EC 3.2.1.45, 3.2.1.62
   H2O + beta-D-glucosyl-(1<->1)-ceramide <=> N-acylsphingosine + D-glucopyranose  (intracellular)
   Genes: USDA257_c22220

5. UDP-galactose:beta-D-glucosyl-(1<->1)-ceramide beta-1,4-galactosyltransferase, EC 2.4.1.274, 2.4.1.275
   H(+) + UDP + lactosyl-N-acylsphingosine <=> beta-D-glucosyl-(1<->1)-ceramide + UDP-alpha-D-galactose  (intracellular)
   Genes: USDA257_c22710

Subsystem: Sphingolipid metabolism